One subsystem of L_lactis_3A (DriesClose/Validation-PaRMMoSaHN), a genome-scale metabolic model of an organism or community that the file does not name: 17 reactions and 3 genes.

1. ATP:2'-deoxy-5-hydroxymethylcytidine-5'-diphosphate phosphotransferase, EC 2.7.4.6
   ATP + 2'-Deoxy-5-hydroxymethylcytidine-5'-diphosphate <-> ADP + 2'-Deoxy-5-hydroxymethylcytidine-5'-triphosphate  (cytosol)
   Genes: EABAIN_11480
   KEGG R00139; MetaNetX MNXR106405

2. ATP:UDP phosphotransferase, EC 2.7.4.6
   ATP + UDP <-> ADP + UTP  (cytosol)
   Genes: EABAIN_11480
   KEGG R00156; MetaNetX MNXR101935

3. ATP:GDP phosphotransferase, EC 2.7.4.6
   ATP + GDP <-> ADP + GTP  (cytosol)
   Genes: EABAIN_11480
   KEGG R00330; MetaNetX MNXR96119

4. ATP:nucleoside-diphosphate phosphotransferase, EC 2.7.4.6
   ATP + NDP <-> ADP + NTP  (cytosol)
   Genes: EABAIN_11480
   KEGG R00331; MetaNetX MNXR106478

5. ATP:CDP phosphotransferase, EC 2.7.4.6
   ATP + CDP <-> ADP + CTP  (cytosol)
   Genes: EABAIN_11480
   KEGG R00570; MetaNetX MNXR101936

6. ATP:IDP phosphotransferase, EC 2.7.4.6
   ATP + IDP <-> ADP + ITP  (cytosol)
   Genes: EABAIN_11480
   KEGG R00722; MetaNetX MNXR101941

7. ATP:dTDP phosphotransferase, EC 2.7.4.6
   ATP + dTDP <-> ADP + TTP  (cytosol)
   Genes: EABAIN_11480
   KEGG R02093; MetaNetX MNXR101937

8. ATP:dIDP phosphotransferase, EC 2.7.4.6
   ATP + dIDP <-> ADP + dITP  (cytosol)
   Genes: EABAIN_11480
   KEGG R03530; MetaNetX MNXR101934

9. ATP:dADP phosphotransferase, EC 2.7.4.6
   ATP + dADP <-> ADP + dATP  (cytosol)
   Genes: EABAIN_11480
   KEGG R01137; MetaNetX MNXR101940

10. ATP:dGDP phosphotransferase, EC 2.7.4.6
   ATP + dGDP <-> ADP + dGTP  (cytosol)
   Genes: EABAIN_11480
   KEGG R01857; MetaNetX MNXR96118

11. ATP:dCDP phosphotransferase, EC 2.7.4.6
   ATP + dCDP <-> ADP + dCTP  (cytosol)
   Genes: EABAIN_11480
   KEGG R02326; MetaNetX MNXR101939

12. ATP:dUDP phosphotransferase, EC 2.7.4.6
   ATP + dUDP <-> ADP + dUTP  (cytosol)
   Genes: EABAIN_11480
   KEGG R02331; MetaNetX MNXR101938

13. 2'-Deoxyadenosine 5'-diphosphate:oxidized-thioredoxin 2'-oxidoreductase, EC 1.17.4.1
   ADP + trdrd -> H2O + dADP + trdox  (cytosol)
   Genes: EABAIN_05545 and EABAIN_05550
   KEGG R02017; MetaNetX MNXR104060

14. 2'-Deoxyribonucleoside diphosphate:oxidized-thioredoxin 2'-oxidoreductase, EC 1.17.4.1
   H2O + trdox + 2'-Deoxyribonucleoside diphosphate <-> trdrd + Ribonucleoside diphosphate  (cytosol)
   Genes: EABAIN_05545 and EABAIN_05550
   KEGG R04294; MetaNetX MNXR108790

15. 2'-Deoxyguanosine 5'-diphosphate:oxidized-thioredoxin 2'-oxidoreductase, EC 1.17.4.1
   GDP + trdrd -> H2O + dGDP + trdox  (cytosol)
   Genes: EABAIN_05545 and EABAIN_05550
   KEGG R02019; MetaNetX MNXR104062

16. 2'-Deoxyuridine 5'-diphosphate:oxidized-thioredoxin 2'-oxidoreductase, EC 1.17.4.1
   UDP + trdrd -> H2O + dUDP + trdox  (cytosol)
   Genes: EABAIN_05545 and EABAIN_05550
   KEGG R02018; MetaNetX MNXR104066

17. 2'-Deoxycytidine diphosphate:oxidized-thioredoxin 2'-oxidoreductase, EC 1.17.4.1
   CDP + trdrd -> H2O + dCDP + trdox  (cytosol)
   Genes: EABAIN_05545 and EABAIN_05550
   KEGG R02024; MetaNetX MNXR104064

Genes: EABAIN_11480, EABAIN_05545, EABAIN_05550

Subsystem: adenosine deoxyribonucleotides de novo biosynthesis